Gut microbiome atlas model msp_0307: genome-scale metabolic model of Dorea longicatena 1 (metagenomic species pangenome msp_0307)
An automatically built model of a metagenomic species pangenome from the Human Gut Microbiome Atlas. It has no gene rules.

The model has 1699 reactions, 1676 metabolites and 0 genes. Metabolites by compartment: cytosol 1515, boundary 157, extracellular 3, extracellularC 1.
The model file names no subsystems; reactions are grouped by the subsystem or pathway that their identifiers have in BiGG, VMH, KEGG or MetaCyc, so a group may be only a fragment of its pathway.

Subsystems (reactions, genes):
- Reactions with no subsystem: 480, 0
- Transport: 169, 0
- Exchange and demand reactions: 147, 0
- Purine metabolism: 73, 0
- Pyrimidine metabolism: 45, 0
- Porphyrin and chlorophyll metabolism: 38, 0
- Fatty acid biosynthesis: 37, 0
- Cysteine and methionine metabolism: 30, 0
- Glycolysis / Gluconeogenesis: 23, 0
- Arginine and proline metabolism: 22, 0
- Alanine, aspartate and glutamate metabolism: 21, 0
- Galactose metabolism: 21, 0
- Starch and sucrose metabolism: 19, 0
- Glycine, serine and threonine metabolism: 19, 0
- Nicotinate and nicotinamide metabolism: 18, 0
- Aminoacyl-tRNA biosynthesis: 18, 0
- Amino sugar and nucleotide sugar metabolism: 16, 0
- One carbon pool by folate: 16, 0
- Terpenoid backbone biosynthesis: 16, 0
- Pentose and glucuronate interconversions: 15, 0
- Phenylalanine, tyrosine and tryptophan biosynthesis: 15, 0
- Glycerolipid metabolism: 15, 0
- Lysine biosynthesis: 14, 0
- Pentose phosphate pathway: 14, 0
- Valine, leucine and isoleucine biosynthesis: 13, 0
- Pantothenate and CoA biosynthesis: 12, 0
- Folate biosynthesis: 12, 0
- Propanoate metabolism: 12, 0
- Thiamine metabolism: 11, 0
- Glycerophospholipid metabolism: 11, 0
- Valine, leucine and isoleucine degradation: 11, 0
- Riboflavin metabolism: 10, 0
- Methane metabolism: 10, 0
- Pyruvate metabolism: 10, 0
- Glyoxylate and dicarboxylate metabolism: 10, 0
- Histidine metabolism: 10, 0
- Vitamin B6 metabolism: 9, 0
- Citrate cycle (TCA cycle): 9, 0
- Fatty Acid Degradation: 9, 0
- Peptidoglycan biosynthesis: 9, 0
- Chloroalkane and chloroalkene degradation: 9, 0
- Drug metabolism - other enzymes: 9, 0
- Butanoate metabolism: 8, 0
- Selenocompound metabolism: 8, 0
- Streptomycin biosynthesis: 7, 0
- Ubiquinone and other terpenoid-quinone biosynthesis: 7, 0
- Tryptophan metabolism: 7, 0
- Nitrogen metabolism: 6, 0
- Phenylalanine metabolism: 6, 0
- Fructose and mannose metabolism: 6, 0
- Inositol phosphate metabolism: 6, 0
- Sphingolipid metabolism: 6, 0
- Biosynthesis of unsaturated fatty acids: 6, 0
- Aminobenzoate degradation: 5, 0
- Cyanoamino acid metabolism: 5, 0
- Glutathione metabolism: 4, 0
- Lysine degradation: 4, 0
- beta-Alanine metabolism: 4, 0
- Biotin metabolism: 4, 0
- Tyrosine metabolism: 4, 0
- Primary bile acid biosynthesis: 4, 0
- Phenylpropanoid biosynthesis: 4, 0
- Lipopolysaccharide biosynthesis: 4, 0
- Glycosphingolipid biosynthesis - ganglio series: 4, 0
- Chlorocyclohexane and chlorobenzene degradation: 4, 0
- Caffeine metabolism: 4, 0
- D-Glutamine and D-glutamate metabolism: 3, 0
- D-Alanine metabolism: 3, 0
- Sulfur metabolism: 3, 0
- Phosphonate and phosphinate metabolism: 3, 0
- Carbon fixation in photosynthetic organisms: 3, 0
- alpha-Linolenic acid metabolism: 3, 0
- Nitrotoluene degradation: 3, 0
- Taurine and hypotaurine metabolism: 2, 0
- Synthesis and degradation of ketone bodies: 2, 0
- L-idonate degradation: 2, 0
- Retinol metabolism: 2, 0
- Ascorbate and aldarate metabolism: 2, 0
- Benzoate degradation: 2, 0
- Ether lipid metabolism: 2, 0
- Styrene degradation: 2, 0
- Butirosin and neomycin biosynthesis: 2, 0
- Naphthalene degradation: 2, 0
- glycine betaine biosynthesis IV (from glycine): 2, 0
- (aminomethyl)phosphonate degradation: 1, 0
- nylon-6 oligomer degradation: 1, 0
- pyruvate fermentation to acetate and lactate I: 1, 0
- C5-Branched dibasic acid metabolism: 1, 0
- superoxide radicals degradation: 1, 0
- Carbon fixation pathways in prokaryotes: 1, 0
- superpathway of chorismate metabolism: 1, 0
- S-methyl-5-thio-alpha-D-ribose 1-phosphate degradation II: 1, 0
- sorbitol biosynthesis II: 1, 0
- Fatty acid elongation: 1, 0
- succinoglycan biosynthesis: 1, 0
- sedoheptulose bisphosphate bypass: 1, 0
- L-lysine biosynthesis I: 1, 0
- glycocholate metabolism (bacteria): 1, 0
- methylglyoxal degradation VI: 1, 0
- Steroid hormone biosynthesis: 1, 0
- D-Arginine and D-ornithine metabolism: 1, 0
- lactose degradation II: 1, 0
- poly(ribitol phosphate) wall teichoic acid biosynthesis I (B. subtilis): 1, 0
- Limonene and pinene degradation: 1, 0
- Biosynthesis of ansamycins: 1, 0
- Biosynthesis of vancomycin group antibiotics: 1, 0
- Caprolactam degradation: 1, 0
- Metabolism of xenobiotics by cytochrome P450: 1, 0
- long-chain fatty acid activation: 1, 0
- N-Glycan biosynthesis: 1, 0
- S-adenosyl-L-methionine cycle I: 1, 0
- UREA CYCLE: 1, 0
- vancomycin resistance I: 1, 0
- superpathway of cytosolic glycolysis (plants), pyruvate dehydrogenase and TCA cycle: 1, 0
- superpathway of fatty acid biosynthesis II (plant): 1, 0
- superpathway of branched chain amino acid biosynthesis: 1, 0
- spermine and spermidine degradation I: 1, 0
- superpathway of phospholipid biosynthesis I (bacteria): 1, 0
- Flavone and flavonol biosynthesis: 1, 0
- 1,5-anhydrofructose degradation: 1, 0
- Drug metabolism - cytochrome P450: 1, 0
- Lipoic acid metabolism: 1, 0
- sulfide oxidation III (persulfide dioxygenase): 1, 0
- ketogluconate metabolism: 1, 0
- ATP biosynthesis: 1, 0
- L-leucine degradation I: 1, 0

Biomass reaction Biomass_Bacteria: 54.613 H2O + 59.98 ATP + 0.001787 NAD + 4.5e-05 NADH + 0.000335 NADPH + 0.000112 NADP + 0.000168 CoA + 0.01128 NH3 + 0.000223 FAD + 0.000223 Pyridoxal phosphate + 0.000223 S-Adenosyl-L-methionine + 0.000279 Acetyl-CoA + 0.2557 L-Glutamate + 0.000223 Heme + 0.003008 Mn2+ + 0.5953 Glycine + 0.003008 Zn2+ + 0.4991 L-Alanine + 0.2091 GTP + 0.3334 L-Lysine + 0.2342 L-Aspartate + 0.000223 GSH + 0.00376 Sulfate + 0.2874 L-Arginine + 0.1298 CTP + 0.2557 L-Glutamine + 0.2097 L-Serine + 0.000223 TPP + 0.003008 Cu2+ + 0.1493 L-Methionine + 0.1401 UTP + 0.004512 Ca2+ + 0.05523 L-Tryptophan + 0.18 L-Phenylalanine + 0.134 L-Tyrosine + 3.1e-05 Malonyl-CoA + 9.8e-05 Succinyl-CoA + 0.08899 L-Cysteine + 0.000223 Tetrahydrofolate + 0.004512 Cl- + 0.4378 L-Leucine + 0.02481 dATP + 0.03327 Putrescine + 0.0921 L-Histidine + 0.000223 5-10-Methylenetetrahydrofolate + 0.2148 L-Proline + 0.2342 L-Asparagine + 0.003008 Co2+ + 0.4119 L-Valine + 0.2465 L-Threonine + 0.000223 10-Formyltetrahydrofolate + 0.000223 Chorismate + 0.000223 Riboflavin + 0.02561 dGTP + 0.007519 Mg + 0.006744 Spermidine + 0.2823 L-Isoleucine + 0.000223 5-Methyltetrahydrofolate + 0.02561 dCTP + 0.02481 TTP + 0.000223 Siroheme + 5.5e-05 Bactoprenyl diphosphate + 0.006767 Fe2+ + 0.006767 fe3 + 0.001345 two linked disacharide tripeptide murein units (uncrosslinked, middle of chain) + 0.000605 two disacharide linked murein units, tripeptide crosslinked tetrapeptide (A2pm->D-ala) (middle of chain) + 0.005381 two linked disacharide tetrapeptide murein units (uncrosslinked, middle of chain) + 0.005448 two disacharide linked murein units, tetrapeptide corsslinked tetrapeptide (A2pm->D-ala) (middle of chain) + 0.000673 three disacharide linked murein units (tetrapeptide crosslinked tetrapeptide (A2pm->D-ala) & tetrapeptide corsslinked tetrapeptide (A2pm->D-ala)) (middle of chain) => 59.81 ADP + 58.8062 Phosphate + 0.7498 PPi + 59.81 H+ + Biomass